Path2Models BMID000000140357: Lipopolysaccharide biosynthesis
Organism: Selenomonas ruminantium subsp. lactilytica (strain NBRC 103574 / TAM6421)
16 reactions and 16 genes.
The model assigns no subsystems; reactions are grouped by the KEGG pathway of their KEGG reaction, so a group may be only a fragment of its pathway. Arrows are two-way because the pipeline did not curate directions.

1. UDP-2,3-bis(3-hydroxytetradecanoyl)glucosamine:2,3-bis-(3-hydroxytetradecanoyl)-alpha-D-glucosaminyl-1-phosphate 2,3-bis(3-hydroxytetradecanoyl)-glucosaminyltransferase, EC 2.4.1.182
   H(+) + lipid A disaccharide + UDP <-> UDP-2,3-bis(3-hydroxytetradecanoyl)-D-glucosamine(2-) + lipid X(2-)  (intracellular)
   Genes: SELR_25950

2. (3R)-3-hydroxymyristoyl-[acyl-carrier protein]:UDP-3-O-[(3R)-3-hydroxymyristoyl]-alpha-D-glucosamine N-acetyltransferase, EC 2.3.1.191
   UDP-2,3-bis(3-hydroxytetradecanoyl)-D-glucosamine(2-) + holo-[acyl-carrier protein] <-> (3R)-3-Hydroxytetradecanoyl-[acyl-carrier protein] + UDP-3-O-[(3R)-3-hydroxytetradecanoyl]-D-glucosamine(1-)  (intracellular)
   Genes: SELR_26010

3. (R)-3-Hydroxytetradecanoly-[acyl-carrier-protein]:UDP-N-acetyl-glucosamine 3-O-(3-hydroxytetradecanoyl)transferase, EC 2.3.1.129
   UDP-3-O-[(3R)-3-hydroxytetradecanoyl]-N-acetyl-alpha-D-glucosamine + holo-[acyl-carrier protein] <-> (3R)-3-Hydroxytetradecanoyl-[acyl-carrier protein] + UDP-N-acetyl-alpha-D-glucosamine(2-)  (intracellular)
   Genes: SELR_25970

4. UDP-3-O-[(3R)-3-hydroxymyristoyl]-N-acetylglucosamine amidohydrolase, EC 3.5.1.108
   H2O + UDP-3-O-[(3R)-3-hydroxytetradecanoyl]-N-acetyl-alpha-D-glucosamine <-> UDP-3-O-[(3R)-3-hydroxytetradecanoyl]-D-glucosamine(1-) + acetate  (intracellular)
   Genes: SELR_25990

5. D-glycero-beta-D-manno-heptose-7-phosphate aldose-ketose-isomerase, EC 5.3.1.28
   sedoheptulose 7-phosphate(2-) <-> D-glycero-beta-D-manno-heptose 7-phosphate  (intracellular)
   Genes: SELR_00600 or SELR_05820

6. ATP:D-glycero-beta-D-manno-heptose 7-phosphate 1-phosphotransferase, EC 2.7.1.167
   H(+) + D-glycero-beta-D-manno-heptose 1,7-bisphosphate + ADP <-> D-glycero-beta-D-manno-heptose 7-phosphate + ATP  (intracellular)
   Genes: SELR_26560

7. D-glycero-beta-D-manno-heptose 1,7-bisphosphate 7-phosphohydrolase, EC 3.1.3.82
   D-glycero-beta-D-manno-heptose 1,7-bisphosphate + H2O <-> D-glycero-beta-D-manno-heptose 1-phosphate + phosphate  (intracellular)
   Genes: SELR_05920 or SELR_26540

8. ATP:D-glycero-beta-D-manno-heptose 1-phosphate adenylyltransferase, EC 2.7.7.70
   H(+) + D-glycero-beta-D-manno-heptose 1-phosphate + ATP <-> diphosphate(3-) + ADP-D-glycero-D-manno-heptose(2-)  (intracellular)
   Genes: SELR_26560

9. ADP-D-glycero-D-manno-heptose 6-epimerase, EC 5.1.3.20
   ADP-D-glycero-D-manno-heptose(2-) <-> ADP-L-glycero-beta-D-manno-heptose  (intracellular)
   Genes: SELR_26550

10. CTP:3-deoxy-D-manno-octulosonate cytidylyltransferase, EC 2.7.7.38
   H(+) + diphosphate(3-) + CMP-3-deoxy-D-manno-octulosonate <-> CTP(3-) + 3-deoxy-D-manno-octulosonate  (intracellular)
   Genes: SELR_25920

11. 3-Deoxy-D-manno-octulosonate-8-phosphate 8-phosphohydrolase, EC 3.1.3.45
   phosphate + 3-deoxy-D-manno-octulosonate <-> 8-phosphonato-3-deoxy-D-manno-oct-2-ulosonate(3-) + H2O  (intracellular)
   Genes: SELR_25890

12. phosphoenolpyruvate:D-arabinose-5-phosphate C-(1-carboxyvinyl)transferase (phosphate-hydrolysing, 2-carboxy-2-oxoethyl-forming), EC 2.5.1.55, 4.1.2.16
   D-arabinose 5-phosphate + H2O + phosphoenolpyruvate <-> 8-phosphonato-3-deoxy-D-manno-oct-2-ulosonate(3-) + phosphate  (intracellular)
   Genes: SELR_25910

13. R05146, EC 2.3.1.-
   (KDO)2-(lauroyl)-lipid IVA + holo-[acyl-carrier protein] <-> a dodecanoyl-[acp] + (KDO)2-lipid IVA  (intracellular)
   Genes: SELR_25880 or SELR_26000

14. ATP:D-glycero-alpha-D-manno-heptose 7-phosphate 1-phosphotransferase, EC 2.7.1.168
   H(+) + D-glycero-alpha-D-manno-heptose 1,7-bisphosphate + ADP <-> ATP + D-glycero-alpha-D-manno-heptose 7-phosphate  (intracellular)
   Genes: SELR_05810

15. D-glycero-alpha-D-manno-heptose 7-phosphate aldose-ketose-isomerase, EC 5.3.1.28
   sedoheptulose 7-phosphate(2-) <-> D-glycero-alpha-D-manno-heptose 7-phosphate  (intracellular)
   Genes: SELR_00600 or SELR_05820

16. D-glycero-alpha-D-manno-heptose 1,7-bisphosphate 7-phosphohydrolase, EC 3.1.3.83
   H2O + D-glycero-alpha-D-manno-heptose 1,7-bisphosphate <-> D-glycero-alpha-D-manno-heptose 1-phosphate + phosphate  (intracellular)
   Genes: SELR_05920 or SELR_26540

Genes: SELR_25920, SELR_25890, SELR_25950, SELR_00600, SELR_05820, SELR_05920, SELR_26540, SELR_26560, SELR_25880, SELR_26000, SELR_26550, SELR_25910, SELR_26010, SELR_25990, SELR_25970, SELR_05810